Branched-Chain Amino Acid Biosynthesis in Zymomonas mobilis subsp. mobilis ZM4 = ATCC 31821
Subsystem of Zymomonas_mobilis_subsp._mobilis_ZM4_SEED_model (yw595/SEED), a genome-scale metabolic model of Zymomonas mobilis subsp. mobilis ZM4 = ATCC 31821. It holds 14 reactions and 12 genes.

1. 3-Isopropylmalate:NAD+ oxidoreductase (rxn03062), EC 1.1.1.85
   NAD + 3-Isopropylmalate <=> NADH + H+ + 2-isopropyl-3-oxosuccinate  (cytosol)
   Genes: peg.1173

2. (R)-2,3-Dihydroxy-3-methylpentanoate:NADP+ oxidoreductase (rxn03435), EC 1.1.1.86
   NADP + 2,3-Dihydroxy-3-methylvalerate <=> NADPH + H+ + (R)-3-Hydroxy-3-methyl-2-oxopentanoate  (cytosol)
   Genes: peg.46

3. (S)-2-Aceto-2-hydroxybutanoate:NADP+ oxidoreductase (isomerizing) (rxn03436), EC 1.1.1.86
   2-Aceto-2-hydroxybutanoate <=> (R)-3-Hydroxy-3-methyl-2-oxopentanoate  (cytosol)
   Genes: peg.46

4. 2-Acetolactate methylmutase (rxn02187), EC 5.4.99.3
   ALCTT <=> 2-Oxo-3-hydroxyisovalerate  (cytosol)
   Genes: peg.46

5. (R)-2,3-Dihydroxy-3-methylbutanoate:NADP+ oxidoreductase (rxn03068), EC 1.1.1.86
   NADP + 2,3-Dihydroxy-isovalerate <=> NADPH + H+ + 2-Oxo-3-hydroxyisovalerate  (cytosol)
   Genes: peg.46

6. L-threonine ammonia-lyase (rxn00737), EC 4.3.1.19
   L-Threonine => NH3 + 2-Oxobutyrate  (cytosol)
   Genes: peg.470

7. (S)-2-Aceto-2-hydroxybutanoate pyruvate-lyase (carboxylating) (rxn03194), EC 2.2.1.6
   2-Oxobutyrate + 2-Hydroxyethyl-ThPP <=> TPP + 2-Aceto-2-hydroxybutanoate  (cytosol)
   Genes: peg.44 and peg.45

8. pyruvate:thiamin diphosphate acetaldehydetransferase (rxn00011), EC 1.2.4.1
   Pyruvate + TPP + H+ => CO2 + 2-Hydroxyethyl-ThPP  (cytosol)
   Genes: (peg.196) or (peg.44 and peg.45) or (peg.79 and peg.80)

9. 2-Acetolactate pyruvate-lyase (carboxylating) (rxn02185), EC 2.2.1.6
   TPP + ALCTT <=> Pyruvate + 2-Hydroxyethyl-ThPP  (cytosol)
   Genes: peg.44 and peg.45

10. 3-Isopropylmalate hydro-lyase (rxn02811), EC 4.2.1.33
   3-Isopropylmalate <=> H2O + 2-Isopropylmaleate  (cytosol)
   Genes: peg.601 and peg.602

11. 2-Isopropylmalate hydro-lyase (rxn02789), EC 4.2.1.33
   2-Isopropylmalate <=> H2O + 2-Isopropylmaleate  (cytosol)
   Genes: peg.601 and peg.602

12. 2,3-Dihydroxy-3-methylbutanoate hydro-lyase (rxn00898), EC 4.2.1.9
   2,3-Dihydroxy-isovalerate => H2O + 3-Methyl-2-oxobutanoate  (cytosol)
   Genes: peg.1873

13. 3-Carboxy-3-hydroxy-4-methylpentanoate 3-methyl-2-oxobutanoate-lyase (rxn00902), EC 4.1.3.12
   H2O + Acetyl-CoA + 3-Methyl-2-oxobutanoate => CoA + H+ + 2-Isopropylmalate  (cytosol)
   Genes: peg.1705

14. (R)-2,3-Dihydroxy-3-methylpentanoate hydro-lyase (rxn03437), EC 4.2.1.9
   2,3-Dihydroxy-3-methylvalerate => H2O + 3MOP  (cytosol)
   Genes: peg.1873